One subsystem of AGORA2 Pseudomonas aeruginosa PABL056, a genome-scale metabolic model of Pseudomonas aeruginosa PABL056, version 2.01: 4 reactions and 8 genes.
Reactions are grouped by the subsystem they have in other AGORA2 strains.

- D-Glucose 1-phosphate + GTP + H+ => GDP-glucose + Diphosphate in the cytoplasm. GTP:alpha-D-glucose-1-phosphate guanylyltransferase, encoded by WP_003130694.1 or B476_RS0117460.
- CDP-3,6-dideoxy-D-glucose <=> CDP-3,6-dideoxy-D-mannose in the cytoplasm. CDP-3,6-dideoxy-D-glucose 2-epimerase, encoded by WP_003091435.1 or B476_RS0116955.
- dTTP + D-Glucose 1-phosphate + H+ => dTDP-glucose(2-) + Diphosphate in the cytoplasm. Glucose-1-Phosphate Thymidylyltransferase (EC 2.7.7.24), encoded by B476_RS0121855 or WP_009314460.1.
- dTDP-glucose(2-) => dTDP-4-dehydro-6-deoxy-alpha-D-glucose(2-) + H2O in the cytoplasm. DTDPglucose 4, 6-Dehydratase (EC 4.2.1.46), encoded by WP_003096179.1 or B476_RS0121845.

Genes: WP_003130694.1, B476_RS0117460, WP_003091435.1, B476_RS0116955, B476_RS0121855, WP_009314460.1, WP_003096179.1, B476_RS0121845

Subsystem: Nucleotide sugar metabolism